Organism: Bos taurus
Category: Metabolite Pathway / Metabolic
Propagated by homology from SMP0017246

Description:
A triglyceride (TG, triacylglycerol, TAG, or triacylglyceride) is an ester derived from glycerol and three fatty acids. Triglycerides are the main constituents of body fat in humans and other animals, as well as vegetable fat. They are also present in the blood to enable the bidirectional transference of adipose fat and blood glucose from the liver, and are a major component of human skin oils. (Wikipedia) De novo biosynthesis of triglycerides is also known as the phosphatidic acid pathway, and it is mainly associated with the liver and adipose tissue. All membrane-localized enzymes are coloured dark green in the image. First, dihydroxyacetone phosphate (or glycerone phosphate) from glycolysis is used by the cytosolic enzyme glycerol-3-phosphate dehydrogenase [NAD(+)] to synthesize sn-glycerol 3-phosphate. Second, the mitochondrial outer membrane enzyme glycerol-3-phosphate acyltransferase esterifies an acyl-group to the sn-1 position of sn-glycerol 3-phosphate to form 1-acyl-sn-glycerol 3-phosphate (lysophosphatidic acid or LPA). The next three steps are localized to the endoplasmic reticulum membrane. The enzyme 1-acyl-sn-glycerol-3-phosphate acyltransferase converts LPA into phosphatidic acid (1,2-diacyl-sn-glycerol 3-phosphate) by esterifying an acyl-group to the sn-2 position of the glycerol backbone. Next, magnesium-dependent phosphatidate phosphatase catalyzes the conversion of phosphatidic acid into diacylglycerol. Last, the enzyme diacylglycerol O-acyltransferase synthesizes triacylglycerol from diacylglycerol and a fatty acyl-CoA.

Proteins:
Glycerol-3-phosphate dehydrogenase [NAD(+)], cytoplasmic (GPD1, Q5EA88)

Metabolites:
Coenzyme A; DG(15:0/20:3(5Z,8Z,11Z)/0:0); Dihydroxyacetone phosphate; Glycerol 3-phosphate; Hydrogen Ion; LysoPA(15:0/0:0); Meadoyl-CoA; NAD; NADH; PA(15:0/20:3(5Z,8Z,11Z)); Pentadecanoyl-CoA; Phosphate; TG(15:0/20:3(5Z,8Z,11Z)/18:3(9Z,12Z,15Z)); Water; α-Linolenoyl-CoA

Reactions among these elements:
1. Dihydroxyacetone phosphate + NADH => Glycerol 3-phosphate + NAD; catalysed by Glycerol-3-phosphate dehydrogenase [NAD(+)], cytoplasmic (GPD1)
2. Pentadecanoyl-CoA + Glycerol 3-phosphate => Coenzyme A + LysoPA(15:0/0:0); catalysed by Glycerol-3-phosphate acyltransferase (GNPAT), glycerol-3-phosphate acyltransferase
3. LysoPA(15:0/0:0) + Meadoyl-CoA => Coenzyme A + PA(15:0/20:3(5Z,8Z,11Z)); catalysed by 1-Acyl-sn-glycerol-3-phosphate acyltransferase (AGPAT1)
4. PA(15:0/20:3(5Z,8Z,11Z)) + Water => DG(15:0/20:3(5Z,8Z,11Z)/0:0) + Phosphate; catalysed by Phosphatidate phosphatase
5. DG(15:0/20:3(5Z,8Z,11Z)/0:0) + α-Linolenoyl-CoA => TG(15:0/20:3(5Z,8Z,11Z)/18:3(9Z,12Z,15Z)) + Coenzyme A; catalysed by Diacylglycerol O-acyltransferase

References:
PMID 16305752, PMID 16276094, PMID 11860120, PMID 19393038, PMID 11827942, PMID 12077321

Pathway: De Novo Triacylglycerol Biosynthesis TG(15:0/20:3(5Z,8Z,11Z)/18:3(9Z,12Z,15Z)) (SMP0151563)